One subsystem of Path2Models BMID000000141023, a genome-scale metabolic model of Vibrio vulnificus (strain MO6-24/O): 27 reactions and 72 genes.
The model assigns no subsystems; reactions are grouped by the KEGG pathway of their KEGG reaction, so a group may be only a fragment of its pathway. Arrows are two-way because the pipeline did not curate directions.

- D-fructofuranose 1,6-bisphosphate(4-) <-> D-glyceraldehyde 3-phosphate + glycerone phosphate in the intracellular. D-fructose-1,6-bisphosphate D-glyceraldehyde-3-phosphate-lyase (glycerone-phosphate-forming) (EC 4.1.2.13), encoded by VVMO6_00449 or MetaCyc_GJJH_511_MONOMER.
- H(+) + D-fructofuranose 1,6-bisphosphate(4-) + ADP <-> ATP + beta-D-fructofuranose 6-phosphate(2-) in the intracellular. ATP:D-fructose-6-phosphate 1-phosphotransferase (EC 2.7.1.11), encoded by VVMO6_00207 or VVMO6_00293 or VVMO6_02702 or MetaCyc_GJJH_228_MONOMER.
- H2O + D-fructofuranose 1,6-bisphosphate(4-) <-> beta-D-fructofuranose 6-phosphate(2-) + phosphate in the intracellular. D-Fructose-1,6-bisphosphate 1-phosphohydrolase (EC 3.1.3.11), encoded by VVMO6_00293 or VVMO6_02702 or VVMO6_00207 or MetaCyc_GJJH_325_MONOMER or MetaCyc_GJJH_2815_MONOMER.
- 2-oxoglutarate + O-phospho-L-serine <-> 3-phospho-hydroxypyruvate + L-glutamate in the intracellular. 3-Phosphoserine:2-oxoglutarate aminotransferase (EC 2.6.1.52), encoded by VVMO6_01765 or MetaCyc_GJJH_1841_MONOMER.
- H(+) + NADH(2-) + 3-phospho-hydroxypyruvate <-> 3-phospho-D-glycerate + NAD(+) in the intracellular. 3-Phospho-D-glycerate:NAD+ 2-oxidoreductase (EC 1.1.1.95), encoded by VVMO6_00454 or VVMO6_04368 or MetaCyc_GJJH_4507_MONOMER or MetaCyc_GJJH_193_MONOMER or MetaCyc_GJJH_516_MONOMER.
- 3-phospho-D-glycerate <-> 2-phospho-D-glycerate in the intracellular. 2-Phospho-D-glycerate 2,3-phosphomutase (EC 5.4.2.1, 5.4.2.4), encoded by VVMO6_00230 or VVMO6_01740 or VVMO6_04533 or MetaCyc_GJJH_4672_MONOMER or MetaCyc_GJJH_251_MONOMER.
- H2O + phosphoenolpyruvate <-> 2-phospho-D-glycerate in the intracellular. 2-phospho-D-glycerate hydro-lyase (phosphoenolpyruvate-forming) (EC 4.2.1.11), encoded by VVMO6_00488 or MetaCyc_GJJH_1611_MONOMER or MetaCyc_GJJH_550_MONOMER.
- H(+) + NADH(2-) + oxaloacetate <-> NAD(+) + (S)-malate in the intracellular. (S)-malate:NAD+ oxidoreductase (EC 1.1.1.299, 1.1.1.37, 1.1.1.38), encoded by VVMO6_02669 or MetaCyc_GJJH_2782_MONOMER.
- H(+) + NADH(2-) + 3-hydroxypyruvate <-> D-glycerate + NAD(+) in the intracellular. D-Glycerate:NAD+ 2-oxidoreductase (EC 1.1.1.26, 1.1.1.29, 1.1.1.79, 1.1.1.81), encoded by VVMO6_00389 or MetaCyc_GJJH_433_MONOMER.
- formate + NAD(+) <-> NADH(2-) + CO(2) in the intracellular. Formate:NAD+ oxidoreductase (EC 1.2.1.2), encoded by VVMO6_01495 or VVMO6_01496 or VVMO6_01497 or VVMO6_03161 or MetaCyc_GJJH_1563_MONOMER or MetaCyc_GJJH_1569_MONOMER or MetaCyc_GJJH_1570_MONOMER or MetaCyc_GJJH_1571_MONOMER.
- H(+) + oxaloacetate + phosphate <-> CO(2) + H2O + phosphoenolpyruvate in the intracellular. phosphate:oxaloacetate carboxy-lyase (adding phosphate;phosphoenolpyruvate-forming) (EC 4.1.1.31), encoded by VVMO6_00310 or VVMO6_02875.
- H(+) + CO(2) + reduced ferredoxin + acetyl-CoA(4-) <-> CoA + oxidized ferredoxin + pyruvate in the intracellular. pyruvate:ferredoxin 2-oxidoreductase (CoA-acetylating) (EC 1.2.7.-, 1.2.7.1), encoded by VVMO6_00532 or VVMO6_00533 or VVMO6_00534 or VVMO6_00971 or VVMO6_03938 or VVMO6_03939 or VVMO6_03940.
- H2O + pyruvate + ATP <-> 2 H(+) + AMP + phosphoenolpyruvate + phosphate in the intracellular. ATP:pyruvate,water phosphotransferase (EC 2.7.9.2), encoded by VVMO6_03459 or VVMO6_01929 or VVMO6_02638 or VVMO6_03706 or MetaCyc_GJJH_3591_MONOMER.
- formate + NADP(+) <-> CO(2) + NADPH in the intracellular. formate:NADP+ oxidoreductase (EC 1.2.1.2, 1.2.1.43), encoded by VVMO6_01495 or VVMO6_01496 or VVMO6_01497 or VVMO6_03161.
- H(+) + NADH(2-) + S-formylglutathionate(1-) <-> S-(hydroxymethyl)glutathione(1-) + NAD(+) in the intracellular. S-(hydroxymethyl)glutathione dehydrogenase (EC 1.-.-.-, 1.1.1.284), encoded by VVMO6_02378.
- formaldehyde + glutathione <-> S-(hydroxymethyl)glutathione(1-) in the intracellular. S-(hydroxymethyl)glutathione synthase (EC 4.4.1.22), no gene assigned.
- H(+) + NADH(2-) + formaldehyde <-> methanol + NAD(+) in the intracellular. methanol:NAD+ oxidoreductase (EC 1.1.1.244), encoded by VVMO6_01712 or VVMO6_03249.
- hydrogen peroxide + formaldehyde <-> methanol + dioxygen in the intracellular. Methanol:oxygen oxidereductase (EC 1.1.3.13), encoded by VVMO6_01712 or VVMO6_03249.
- 2 H(+) + 2 ferrocytochrome c + formaldehyde <-> methanol + 2 ferricytochrome c in the intracellular. methanol:ferricytochrome-c oxidoreductase (EC 1.1.2.7), encoded by VVMO6_01712 or VVMO6_03249.
- H2O + O-phospho-L-serine <-> L-serine + phosphate in the intracellular. O-phospho-L-serine phosphohydrolase (EC 3.1.3.2, 3.1.3.26, 3.1.3.3, 3.1.3.8), encoded by VVMO6_00627 or MetaCyc_GJJH_3284_MONOMER or MetaCyc_GJJH_3192_MONOMER or MetaCyc_GJJH_699_MONOMER.
- L-serine + glyoxylate <-> glycine + 3-hydroxypyruvate in the intracellular. L-Serine:glyoxylate aminotransferase (EC 2.6.1.45), encoded by VVMO6_00355 or VVMO6_02320 or VVMO6_03687.
- (6R)-5,10-methylenetetrahydrofolate + H2O + glycine <-> L-serine + (6S)-5,6,7,8-tetrahydrofolate in the intracellular. 5,10-Methylenetetrahydrofolate:glycine hydroxymethyltransferase (EC 2.1.2.1), encoded by VVMO6_02320 or VVMO6_03687 or VVMO6_03690 or MetaCyc_GJJH_3821_MONOMER or MetaCyc_GJJH_2423_MONOMER.
- H2O + glycine + 5,10-methylenetetrahydromethanopterin(3-) <-> L-serine + 5,6,7,8-tetrahydromethanopterin(3-) in the intracellular. 5,10-methylenetetrahydromethanopterin:glycine hydroxymethyltransferase (EC 2.1.2.-, 2.1.2.1), encoded by VVMO6_02320 or VVMO6_03687.
- CoA + acetyl phosphate(2-) <-> acetyl-CoA(4-) + phosphate in the intracellular. acetyl-CoA:phosphate acetyltransferase (EC 2.3.1.8), encoded by VVMO6_01095 or MetaCyc_GJJH_1169_MONOMER.
- diphosphate(3-) + AMP + acetyl-CoA(4-) <-> CoA + acetate + ATP in the intracellular. Acetate:CoA ligase (AMP-forming) (EC 6.2.1.1), encoded by VVMO6_00187 or MetaCyc_GJJH_208_MONOMER.
- acetyl phosphate(2-) + ADP <-> acetate + ATP in the intracellular. ATP:acetate phosphotransferase (EC 2.7.2.1, 2.7.2.15), encoded by VVMO6_01096 or VVMO6_03645 or MetaCyc_GJJH_3779_MONOMER or MetaCyc_GJJH_1170_MONOMER.
- H2O + S-formylglutathionate(1-) <-> H(+) + formate + glutathione in the intracellular. S-Formylglutathione hydrolase (EC 3.1.2.12), encoded by VVMO6_02379 or MetaCyc_GJJH_2482_MONOMER.

Genes: VVMO6_00449, MetaCyc_GJJH_511_MONOMER, VVMO6_00488, MetaCyc_GJJH_1611_MONOMER, MetaCyc_GJJH_550_MONOMER, VVMO6_00230, VVMO6_01740, VVMO6_04533, MetaCyc_GJJH_4672_MONOMER, MetaCyc_GJJH_251_MONOMER, VVMO6_00207, VVMO6_00293, VVMO6_02702, MetaCyc_GJJH_228_MONOMER, MetaCyc_GJJH_325_MONOMER, MetaCyc_GJJH_2815_MONOMER, VVMO6_00187, MetaCyc_GJJH_208_MONOMER, VVMO6_02669, MetaCyc_GJJH_2782_MONOMER, VVMO6_00355, VVMO6_02320, VVMO6_03687, VVMO6_00454, VVMO6_04368, MetaCyc_GJJH_4507_MONOMER, MetaCyc_GJJH_193_MONOMER, MetaCyc_GJJH_516_MONOMER, VVMO6_00389, MetaCyc_GJJH_433_MONOMER, VVMO6_01765, MetaCyc_GJJH_1841_MONOMER, VVMO6_00627, MetaCyc_GJJH_3284_MONOMER, MetaCyc_GJJH_3192_MONOMER, MetaCyc_GJJH_699_MONOMER, VVMO6_03690, MetaCyc_GJJH_3821_MONOMER, MetaCyc_GJJH_2423_MONOMER, VVMO6_01095, MetaCyc_GJJH_1169_MONOMER, VVMO6_01096, VVMO6_03645, MetaCyc_GJJH_3779_MONOMER, MetaCyc_GJJH_1170_MONOMER, VVMO6_00310, VVMO6_02875, VVMO6_03459, VVMO6_01929, VVMO6_02638, VVMO6_03706, MetaCyc_GJJH_3591_MONOMER, VVMO6_01495, VVMO6_01496, VVMO6_01497, VVMO6_03161, MetaCyc_GJJH_1563_MONOMER, MetaCyc_GJJH_1569_MONOMER, MetaCyc_GJJH_1570_MONOMER, MetaCyc_GJJH_1571_MONOMER, VVMO6_02379, MetaCyc_GJJH_2482_MONOMER, VVMO6_02378, VVMO6_01712, VVMO6_03249, VVMO6_00532, VVMO6_00533, VVMO6_00534, VVMO6_00971, VVMO6_03938, VVMO6_03939, VVMO6_03940

Subsystem: Methane metabolism